gimme_rna_output (diCenzo-GC/Tn-Core): Transport
Organism: an organism or community that the file does not name
78 reactions and 213 genes.
The model file names no subsystems; reactions are grouped by the subsystem or pathway that their identifiers have in BiGG, VMH, KEGG or MetaCyc, so a group may be only a fragment of its pathway.

- Mg [cytosol] <-> Mg [extracellular space]. magnesium transport in/out via permease (no H+) (EC 1.A.35.-.-), encoded by (smc00874 or smc00399) or smc01261. PROTEIN_ASSOCIATION:((corA2 or corA1) or smc01261);PROTEIN_CLASS:TC-1.A.35
- NADH [cytosol] + NADP [cytosol] + 2 H+ [extracellular space] <-> 2 H+ [cytosol] + NAD [cytosol] + NADPH [cytosol]. NAD(P) transhydrogenase (EC 1.6.1.1), encoded by (smc03938 and (smc03950 or smc03939)) or smc00300. PROTEIN_ASSOCIATION:((pntB and (pntAa or pntAb)) or smc00300);PROTEIN_CLASS:1.6.1.1
- H+ [extracellular space] + Choline [extracellular space] -> H+ [cytosol] + Choline [cytosol]. choline transport via proton symport, encoded by smb20333. PROTEIN_ASSOCIATION:smb20333 Closed in the default model.
- ATP [cytosol] + H2O [cytosol] + Phosphate [extracellular space] <-> H+ [cytosol] + ADP [cytosol] + 2 Phosphate [cytosol]. Orthophosphate-ABC transport (EC 3.6.3.27, 3.A.1.7.-, 7.3.2.1), encoded by smc02142 and (smc02144 or smc02145) and smc02143 and smc02146. PROTEIN_ASSOCIATION:(pstB and (pstC or smc02145) and pstA and smc02146);PROTEIN_CLASS:TC-3.A.1.7
- 2 H+ [cytosol] + 0.5 O2 [cytosol] + Menaquinol 8 [cytosol] -> H2O [cytosol] + Menaquinone 8 [cytosol] + 2 H+ [extracellular space]. cytochrome oxidase bd (menaquinol-8: 2 protons), encoded by smb22024 or smb21487 or smb21489 or smb21488 or smc00188 or smc02463 or smc00187. PROTEIN_ASSOCIATION:(cyoD or cyoA or cyoC or cyoB or fbcB or sdhC or fbcF)
- ATP [cytosol] + H2O [cytosol] + Sulfate [extracellular space] -> H+ [cytosol] + ADP [cytosol] + Phosphate [cytosol] + Sulfate [cytosol]. Sulfate-ABC transport (EC 3.6.3.25), encoded by smb21132 and (smb21130 or sma2067) and (sma2069 or smb21133) and smb21131. PROTEIN_ASSOCIATION:(smb21132 and (smb21130 or cysA1) and (cysP1 or smb21133) and smb21131)
- 4.5 H+ [cytosol] + NADH [cytosol] + Ubiquinone-8 [cytosol] <-> NAD [cytosol] + 3.5 H+ [extracellular space] + Ubiquinol-8 [cytosol]. NADH dehydrogenase (ubiquinone-8 & 3.5 protons) (EC 1.6.5.3), encoded by (smc01924 or sma1544) and (smc01925 or sma1538 or sma1541) and (smc01923 or sma1545) and (sma1535 or smc01927) and (smc01917 or sma1526 or smc01919) and (sma1516 or smc01921) and (smc01913 or sma1532) and (smc01922 or sma1519) and (sma1536 or smc01926) and (sma1525 or smc01918) and (smc01920 or sma1523) and (smc01914 or sma1531) and (sma1533 or smc01912) and (smc01915 or sma1529). PROTEIN_ASSOCIATION:((nuoK1 or nuoK2) and (nuoL or sma1538 or sma1541) and (nuoJ or nuoJ2) and (nuoN2 or nuoN) and (nuoE1 or nuoE2 or smc01919) and (nuoH2 or nuoH) and (nuoB1 or nuoB2) and (nuoI or nuoI2) and (nuoM2 or nuoM) and (nuoF2 or nuoF1) and (nuoG1 or nuoG2) and (nuoC1 or nuoC2) and (nuoA2 or nuoA1) and (nuoD1 or nuoD2));PROTEIN_CLASS:1.6.5.3
- 2 H+ [extracellular space] + Fumarate [extracellular space] -> 2 H+ [cytosol] + Fumarate [cytosol]. fumarate transport inout via proton symport (2 H) (EC 2.A.56.-.-), encoded by smb20611. PROTEIN_ASSOCIATION:dctA;PROTEIN_CLASS:2.A.56 Closed in the default model.
- L-Proline [extracellular space] -> L-Proline [cytosol]. EX_pro_L_e, encoded by sma1328. PROTEIN_ASSOCIATION:sma1328 Closed in the default model.
- H+ [extracellular space] + K+ [extracellular space] -> H+ [cytosol] + K+ [cytosol]. potassium transport in via proton symport (periplasm) (EC 2.A.37.-.-), encoded by (smc00937 and sma1691 and smc01046) or smc00873 or sma1798. PROTEIN_ASSOCIATION:((trkH and sma1691 and trkA) or kup1 or kup2);PROTEIN_CLASS:2.A.37 Closed in the default model.
- 3 H+ [cytosol] + Formate [cytosol] + Ubiquinone-8 [cytosol] -> CO2 [cytosol] + 2 H+ [extracellular space] + Ubiquinol-8 [cytosol]. formate dehydrogenase (quinone-8: 2 protons) (EC 1.2.2.1), encoded by sma0002 and sma0005 and sma0007 and sma0009. PROTEIN_ASSOCIATION:(FdoG and FdoH and FdoI and FdhE);PROTEIN_CLASS:1.2.2.1 Closed in the default model.
- ATP [cytosol] + H2O [cytosol] + L-Methionine [extracellular space] -> H+ [cytosol] + ADP [cytosol] + L-Methionine [cytosol] + Phosphate [cytosol]. L-Methionine ABC transport (EC 3.6.3.22), encoded by smc03157 and smc03158 and smc03159. PROTEIN_ASSOCIATION:(MetQ and MetI and MetN) Closed in the default model.
- L-Methionine [extracellular space] <-> L-Methionine [cytosol]. L-methionine transport via diffusion (extracellular to periplasm), no gene assigned. PROTEIN_ASSOCIATION:
- H+ [extracellular space] + XAN [extracellular space] -> H+ [cytosol] + XAN [cytosol]. Xanthine ion-coupled transport (EC 2.A.40.-.-), encoded by smc02512 or smb20289 or smc02513. PROTEIN_ASSOCIATION:(smc02512 or smb20289 or smc02513);PROTEIN_CLASS:TC-2.A.40 Closed in the default model.
- 2.5 H+ [cytosol] + 0.5 O2 [cytosol] + Ubiquinol-8 [cytosol] -> H2O [cytosol] + 2.5 H+ [extracellular space] + Ubiquinone-8 [cytosol]. cytochrome oxidase bo3 (ubiquinol-8: 2.5 protons), encoded by smb21488 or smb22024 or unknown genes and smc00187 and smc00188 and unknown gene) or smb21487 or unknown genes and smc02463) or smb21489. PROTEIN_ASSOCIATION:(cyoB or cyoD or (Unknown and Unknown and Unknown and Unknown and Unknown and Unknown and Unknown and fbcF and fbcB and Unknown) or cyoA or (Unknown and Unknown and Unknown and Unknown and sdhC) or cyoC)
- 6 H+ [cytosol] + 0.5 O2 [cytosol] + 2 Cytochrome c2+ [cytosol] <-> H2O [cytosol] + 4 H+ [extracellular space] + 2 Cytochrome c3+ [cytosol]. cytochrome-c oxidase (H+/e- = 2) (EC 1.9.3.1), encoded by (smb21370 or smc00013) and smc03941 and (smc00010 or smb21370) and (smc00009 or smb20174 or smb21368). PROTEIN_ASSOCIATION:((smb21370 or ctaE) and smc03941 and (ctaD or smb21370) and (ctaC or smb20174 or smb21368));PROTEIN_CLASS:1.9.3.1,
- ATP [cytosol] + H2O [cytosol] + L-Aspartate [extracellular space] -> H+ [cytosol] + ADP [cytosol] + Phosphate [cytosol] + L-Aspartate [cytosol]. L-Aspartate-ABC transport (EC 3.6.3.21), encoded by smc02121 and smc02119 and smc02118 and smc02120. PROTEIN_ASSOCIATION:(aapP and aapQ and aapJ and aapM) Closed in the default model.
- Ubiquinone-8 [cytosol] + D-Glucose [extracellular space] + H2O [extracellular space] -> H+ [extracellular space] + Ubiquinol-8 [cytosol] + GLCN [extracellular space]. Glucose dehydrogenase (ubiquinone-8 as acceptor), encoded by smc00110. PROTEIN_ASSOCIATION:gcd Closed in the default model.
- ATP [cytosol] + H2O [cytosol] + L-Proline [extracellular space] -> H+ [cytosol] + ADP [cytosol] + Phosphate [cytosol] + L-Proline [cytosol]. L-Proline-ABC transport (EC 3.6.3.22), encoded by (smc04439 or sma1466 or smb21146) or (sma1729 or smc04311 or smb21572 or smb20410). PROTEIN_ASSOCIATION:((smc04439 or sma1466 or smb21146) or (proX or smc04311 or smb21572 or smb20410))
- H+ [cytosol] + Phosphate [cytosol] -> H+ [extracellular space] + Phosphate [extracellular space]. PIt6 (EC 2.A.20.-.-), encoded by smc00827 or smc02861. PROTEIN_ASSOCIATION:(smc00827 or pit);PROTEIN_CLASS:TC-2.A.20 Closed in the default model.
- Phosphate [extracellular space] + 3 Na+ [extracellular space] <-> Phosphate [cytosol] + 3 Na+ [cytosol]. PIt8 (EC 2.A.58.-.-), encoded by smb20153 or smc00233 or smb21536. PROTEIN_ASSOCIATION:(smb20153 or smc00233 or smb21536);PROTEIN_CLASS:TC-2.A.58
- ATP [cytosol] + H2O [cytosol] + D-Glucose [extracellular space] -> H+ [cytosol] + ADP [cytosol] + Phosphate [cytosol] + D-Glucose [cytosol]. D-Glucose-ABC transport (EC 7.5.2.-), encoded by (smb20155 and smb20156 and smb20157 and smb20158) or (smc02471 and smc02472 and smc02473 and smc02474) or (smb20231 and smb20232 and smb20233 and smb20235). PROTEIN_ASSOCIATION:((smb20155 and smb20156 and smb20157 and smb20158) or (smc02471 and smc02472 and smc02473 and smc02474) or (smb20231 and smb20232 and smb20233 and smb20235))
- NH3 [extracellular space] <-> NH3 [cytosol]. Ammonia transport via diffusion, encoded by smc03807. PROTEIN_ASSOCIATION:amtB
- H+ [extracellular space] + HYXN [extracellular space] -> H+ [cytosol] + HYXN [cytosol]. Hypoxanthine ion-coupled transport, encoded by smb21281 or sma1717. PROTEIN_ASSOCIATION:(smb21281 or sma1717) Closed in the default model.
- 2 H+ [extracellular space] + Succinate [extracellular space] -> 2 H+ [cytosol] + Succinate [cytosol]. succinate transport via proton symport (2 H) (periplasm), encoded by smb20611. PROTEIN_ASSOCIATION:dctA;PROTEIN_CLASS:2.A.56 Closed in the default model.
- ATP [cytosol] + H2O [cytosol] + K+ [extracellular space] -> H+ [cytosol] + ADP [cytosol] + Phosphate [cytosol] + K+ [cytosol]. Potassium ABC transporter (EC 3.6.3.10, 3.6.3.12, 7.2.2.d), encoded by sma2333 and sma2329 and sma2331. PROTEIN_ASSOCIATION:(kdpA and kdpC and kdpB) Closed in the default model.
- ATP [cytosol] + H2O [cytosol] + Fe2+ [extracellular space] -> H+ [cytosol] + ADP [cytosol] + Phosphate [cytosol] + Fe2+ [cytosol]. iron (II) transport via ABC system, encoded by unknown gene. PROTEIN_ASSOCIATION:Unknown
- ATP [cytosol] + H2O [cytosol] + BIOT [extracellular space] -> H+ [cytosol] + ADP [cytosol] + Phosphate [cytosol] + BIOT [cytosol]. Biotin ABC transporter, encoded by smc00964. PROTEIN_ASSOCIATION:smc00964
- H+ [cytosol] + PPi [cytosol] -> H+ [extracellular space] + PPi [extracellular space]. phosphate ABC transporter permease protein, encoded by smc00827 or smc02861. PROTEIN_ASSOCIATION:(smc00827 or pit) Closed in the default model.
- K+ [extracellular space] -> K+ [cytosol]. Potassium uptake (EC 1.A.1.-.-), encoded by smb21251 or sma1582 or smc04176 or sma0630 or sma0937 or smc00028. PROTEIN_ASSOCIATION:(smb21251 or sma1582 or smc04176 or sma0630 or sma0937 or smc00028);PROTEIN_CLASS:1.A.1 Closed in the default model.
- H+ [extracellular space] + L-Proline [extracellular space] -> H+ [cytosol] + L-Proline [cytosol]. L-proline transport in via proton symport, encoded by sma1328. PROTEIN_ASSOCIATION:sma1328 Closed in the default model.
- ATP [cytosol] + H2O [cytosol] + Cd2+ [cytosol] -> H+ [cytosol] + ADP [cytosol] + Phosphate [cytosol] + Cd2+ [extracellular space]. cadmium transport out via ABC system (EC 3.6.3.3, 3.6.3.46, 3.A.3.-.-), encoded by sma1163. PROTEIN_ASSOCIATION:sma1163;PROTEIN_CLASS:3.A.3 Closed in the default model.
- H+ [extracellular space] + K+ [extracellular space] + Cd2+ [cytosol] <-> H+ [cytosol] + K+ [cytosol] + Cd2+ [extracellular space]. cadminum transport out via antiport, encoded by smc04167. PROTEIN_ASSOCIATION:smc04167
- H+ [extracellular space] + Ca2+ [cytosol] <-> H+ [cytosol] + Ca2+ [extracellular space]. calcium transport in/out via proton antiporter (EC 2.A.19.-.-), encoded by smc02224. PROTEIN_ASSOCIATION:chaA;PROTEIN_CLASS:TC-2.A.19
- H+ [extracellular space] + Cytosine [extracellular space] <-> H+ [cytosol] + Cytosine [cytosol]. cytosine transport in via proton symport, encoded by smc00922. PROTEIN_ASSOCIATION:smc00922
- H+ [extracellular space] + Sulfate [extracellular space] -> H+ [cytosol] + Sulfate [cytosol]. sulfate transport in via proton symport (EC 2.A.53.-.-), encoded by smc00476 or smb20070. PROTEIN_ASSOCIATION:(smc00476 or smb20070);PROTEIN_CLASS:TC-2.A.53 Closed in the default model.
- H+ [extracellular space] + Thiamin [extracellular space] <-> H+ [cytosol] + Thiamin [cytosol]. Thiamine transport in via proton symport, encoded by smc00922. PROTEIN_ASSOCIATION:smc00922
- H+ [extracellular space] + Nitrate [extracellular space] -> H+ [cytosol] + Nitrate [cytosol]. nitrate transport in via proton symport, encoded by smb20436. PROTEIN_ASSOCIATION:smb20436 Closed in the default model.
- 2 H+ [cytosol] + Menaquinol 8 [cytosol] + Nitrate [cytosol] -> H2O [cytosol] + Menaquinone 8 [cytosol] + 2 H+ [extracellular space] + Nitrite [cytosol]. Nitrate reductase (Menaquinol-8), encoded by sma1236 or smb20984 or smb20986. PROTEIN_ASSOCIATION:(napA or nirB or narB) Closed in the default model.
- 2 H+ [cytosol] + Ubiquinol-8 [cytosol] + Nitrate [cytosol] -> H2O [cytosol] + 2 H+ [extracellular space] + Ubiquinone-8 [cytosol] + Nitrite [cytosol]. Nitrate reductase (Ubiquinol-8) (EC 1.7.99.4), encoded by sma1236 or unknown genes and (sma1232 or sma0657) and sma1233) or smb20986. PROTEIN_ASSOCIATION:(napA or (Unknown and Unknown and (napC or sma0657) and napB) or narB);PROTEIN_CLASS:1.7.99.4 Closed in the default model.
- H+ [cytosol] + Na+ [extracellular space] -> H+ [extracellular space] + Na+ [cytosol]. Proton sodium antiport, encoded by sma1913. PROTEIN_ASSOCIATION:sma1913 Closed in the default model.
- Na+ [extracellular space] + Glycine [extracellular space] -> Glycine [cytosol] + Na+ [cytosol]. glycine reversible transport via sodium symport, encoded by smc04263. PROTEIN_ASSOCIATION:smc04263 Closed in the default model.
- H+ [extracellular space] + Uracil [extracellular space] <-> H+ [cytosol] + Uracil [cytosol]. Uracil ion-coupled transport (EC 2.A.40.-.-), encoded by smc00922. PROTEIN_ASSOCIATION:smc00922;PROTEIN_CLASS:TC-2.A.40
- ATP [cytosol] + H2O [cytosol] + Thiamin [extracellular space] -> H+ [cytosol] + ADP [cytosol] + Phosphate [cytosol] + Thiamin [cytosol]. Thiamin-ABC transport (EC 7.6.2.p), encoded by smc03869 and smc03871 and (smc03870 or smc01607). PROTEIN_ASSOCIATION:(tbpA and smc03871 and (thiP or smc01607)) Closed in the default model.
- Urea [extracellular space] <-> Urea [cytosol]. Urea transport via facilitate diffusion, encoded by unknown gene. PROTEIN_ASSOCIATION:Unknown
- H+ [extracellular space] + Allantoin [extracellular space] <-> H+ [cytosol] + Allantoin [cytosol]. allantoin transport in via proton symport, encoded by smc00922. PROTEIN_ASSOCIATION:smc00922
- H+ [extracellular space] + Nitrite [extracellular space] -> H+ [cytosol] + Nitrite [cytosol]. nitrite transport in via proton symport, encoded by smb20436. PROTEIN_ASSOCIATION:smb20436 Closed in the default model.
- ATP [cytosol] + H2O [cytosol] + fe3 [extracellular space] -> H+ [cytosol] + ADP [cytosol] + Phosphate [cytosol] + fe3 [cytosol]. Fe3+-ABC transport (EC 3.6.3.30, 7.2.2.e), encoded by smc00784 and smc00775 and unknown gene. PROTEIN_ASSOCIATION:(fbpA and fbpB and Unknown)
- H2O [cytosol] -> H2O [extracellular space]. H2Ot5, no gene assigned. PROTEIN_ASSOCIATION:
- CO2 [extracellular space] <-> CO2 [cytosol]. CO2 transport via diffusion, no gene assigned. PROTEIN_ASSOCIATION:
- O2 [extracellular space] <-> O2 [cytosol]. O2 transport via diffusion, no gene assigned. PROTEIN_ASSOCIATION:
- 4-Hydroxy-benzylalcohol [cytosol] -> 4-Hydroxy-benzylalcohol [extracellular space]. transport of 4-hydroxybenzyl alcohol [extraorganism-cytosol](passive), no gene assigned. PROTEIN_ASSOCIATION:
- 5-Methylthioadenosine [cytosol] -> 5-Methylthioadenosine [extracellular space]. 5mta transport irreversible, extracellular, encoded by unknown gene. PROTEIN_ASSOCIATION:Unknown
- N2 [extracellular space] <-> N2 [cytosol]. N2 gas transport by diffusion, no gene assigned. PROTEIN_ASSOCIATION:
- Cbl [extracellular space] <-> Cbl [cytosol]. cob(I)alamine transport by diffusion, no gene assigned. PROTEIN_ASSOCIATION:
- 2 H+ [extracellular space] + Malonate [extracellular space] -> 2 H+ [cytosol] + Malonate [cytosol]. Malonate transport via proton symport, encoded by sma0151 and sma0155 and sma0157. PROTEIN_ASSOCIATION:(sma0151 and sma0155 and sma0157) Closed in the default model.
- ATP [cytosol] + H2O [cytosol] + Choline [extracellular space] -> H+ [cytosol] + ADP [cytosol] + Phosphate [cytosol] + Choline [cytosol]. choline transport via ABC system (periplasm), encoded by smc02737 and smc02738 and smc02739. PROTEIN_ASSOCIATION:(opuC and opuB and opuA) Closed in the default model.
- ATP [cytosol] + H2O [cytosol] + Stachydrine [extracellular space] -> H+ [cytosol] + ADP [cytosol] + Phosphate [cytosol] + Stachydrine [cytosol]. proline betaine transport in via ABC system, encoded by (smc00672 and smc00671 and smc00670) or (smc01642 and smc01643 and smc01644 and smc01645). PROTEIN_ASSOCIATION:((hisX and hisW and hisV) or (smc01642 and smc01643 and smc01644 and smc01645)) Closed in the default model.
- 2 Na+ [extracellular space] + Stachydrine [extracellular space] -> 2 Na+ [cytosol] + Stachydrine [cytosol]. proline betaine transport with Na+ symport, encoded by smb20333. PROTEIN_ASSOCIATION:Smc20333 Closed in the default model.
- 2 H+ [extracellular space] + L-Aspartate [extracellular space] -> 2 H+ [cytosol] + L-Aspartate [cytosol]. L-aspartate transport inout via proton symport (2 H), encoded by smb20611. PROTEIN_ASSOCIATION:dctA Closed in the default model.
- 2 H+ [extracellular space] + L-Malate [extracellular space] -> 2 H+ [cytosol] + L-Malate [cytosol]. L-malate transport via proton symport (2 H) (periplasm), encoded by smb20611. PROTEIN_ASSOCIATION:dctA;PROTEIN_CLASS:2.A.56 Closed in the default model.
- 2 H+ [extracellular space] + D-Malate [extracellular space] -> 2 H+ [cytosol] + D-Malate [cytosol]. D-malate transport via proton symport (2 H) (periplasm), encoded by smb20611. PROTEIN_ASSOCIATION:dctA;PROTEIN_CLASS:2.A.56 Closed in the default model.
- Phosphoenolpyruvate [cytosol] + D-Mannose [extracellular space] <-> Pyruvate [cytosol] + D-mannose-6-phosphate [cytosol]. D-mannose transport via PEP:Pyr PTS (periplasm), encoded by smc02753. PROTEIN_ASSOCIATION:smc02753;PROTEIN_CLASS:2.7.1.69
- H+ [extracellular space] + K+ [extracellular space] + Zn2+ [cytosol] <-> H+ [cytosol] + K+ [cytosol] + Zn2+ [extracellular space]. ZN2t4, encoded by smc04167. PROTEIN_ASSOCIATION:smc04167
- ATP [cytosol] + H2O [cytosol] + Zn2+ [extracellular space] -> H+ [cytosol] + ADP [cytosol] + Phosphate [cytosol] + Zn2+ [cytosol]. Zinc-ABC transport (EC 3.A.1.15.-, 7.2.2.s), encoded by smc04244 and smc04245 and smc04243. PROTEIN_ASSOCIATION:(znuC and znuA and znuB);PROTEIN_CLASS:TC-3.A.1.15
- H+ [extracellular space] + L-Lysine [cytosol] -> H+ [cytosol] + L-Lysine [extracellular space]. LYSt3r, encoded by smc01425. PROTEIN_ASSOCIATION:smc01425 Closed in the default model.
- ATP [cytosol] + H2O [cytosol] + L-Lysine [extracellular space] -> H+ [cytosol] + ADP [cytosol] + Phosphate [cytosol] + L-Lysine [cytosol]. L-lysine ABC transport (EC 3.6.3.21), encoded by sma0104 and sma0105 and sma0106 and sma0108 and sma0110. PROTEIN_ASSOCIATION:(sma0104 and sma0105 and sma0106 and sma0108 and sma0110) Closed in the default model.
- ATP [cytosol] + H2O [cytosol] + Mn2+ [extracellular space] -> H+ [cytosol] + ADP [cytosol] + Phosphate [cytosol] + Mn2+ [cytosol]. Manganese-ABC transport (EC 3.6.3.35, 3.A.1.15.-, 7.2.2.c), encoded by smc02508 and smc02507 and smc02509 and smc02506. PROTEIN_ASSOCIATION:(sitB and sitC and sitA and sitD);PROTEIN_CLASS:3.A.1.15 Closed in the default model.
- H+ [extracellular space] + Mn2+ [cytosol] -> H+ [cytosol] + Mn2+ [extracellular space]. manganese (Mn+2) transport out via proton antiport (periplasm), encoded by smc02724. PROTEIN_ASSOCIATION:smc02724 Closed in the default model.
- H+ [extracellular space] + Mn2+ [extracellular space] -> H+ [cytosol] + Mn2+ [cytosol]. manganese transport in via proton symport (EC 2.A.55.-.-), encoded by sma1115. PROTEIN_ASSOCIATION:sma1115;PROTEIN_CLASS:2.A.55
- ATP [cytosol] + H2O [cytosol] + D-Ribose [extracellular space] -> H+ [cytosol] + ADP [cytosol] + Phosphate [cytosol] + D-Ribose [cytosol]. D-Ribose ABC transport (EC 3.6.3.17), encoded by (smb20316 or smb21345 or smb20349) and (sma1421 or smb20017 or smb20507 or sma1998 or smb20855 or smb21344 or smb20718 or sma0270 or smb20351 or smb20503 or smb20673) and (smb20486 or smb20719 or smc02452 or smb20352 or sma0198 or smc02031 or sma1424 or smc03814 or sma0271 or smb20318 or smb20125 or sma1996 or smb20903 or smb20315 or smb20672 or smb20854 or smc02019 or smb20621 or smb20929 or smb21342). PROTEIN_ASSOCIATION:((smb20316 or smb21345 or smb20349) and (sma1421 or smb20017 or araG or sma1998 or smb20855 or smb21344 or smb20718 or sma0270 or smb20351 or smb20503 or smb20673) and (smb20486 or smb20719 or smc02452 or smb20352 or sma0198 or smc02031 or sma1424 or smc03814 or sma0271 or smb20318 or smb20125 or sma1996 or smb20903 or smb20315 or smb20672 or smb20854 or smc02019 or smb20621 or smb20929 or smb21342));PROTEIN_CLASS:3.A.1.2
- ATP [cytosol] + H2O [cytosol] + D-Ribose [cytosol] -> H+ [cytosol] + ADP [cytosol] + Phosphate [cytosol] + D-Ribose [extracellular space]. D-ribose transport out via ABC system (EC 3.A.1.2.-), encoded by (smb20316 or smb21345 or smb20349) and (sma1421 or smb20017 or smb20507 or sma1998 or smb20855 or smb21344 or smb20718 or sma0270 or smb20351 or smb20503 or smb20673) and (smb20486 or smb20719 or smc02452 or smb20352 or sma0198 or smc02031 or sma1424 or smc03814 or sma0271 or smb20318 or smb20125 or sma1996 or smb20903 or smb20315 or smb20672 or smb20854 or smc02019 or smb20621 or smb20929 or smb21342). PROTEIN_ASSOCIATION:((smb20316 or smb21345 or smb20349) and (sma1421 or smb20017 or araG or sma1998 or smb20855 or smb21344 or smb20718 or sma0270 or smb20351 or smb20503 or smb20673) and (smb20486 or smb20719 or smc02452 or smb20352 or sma0198 or smc02031 or sma1424 or smc03814 or sma0271 or smb20318 or smb20125 or sma1996 or smb20903 or smb20315 or smb20672 or smb20854 or smc02019 or smb20621 or smb20929 or smb21342));PROTEIN_CLASS:3.A.1.2
- Ornithine [cytosol] + L-Arginine [extracellular space] -> L-Arginine [cytosol] + Ornithine [extracellular space]. arginine/ornithine antiporter, encoded by sma1667 or sma1668. PROTEIN_ASSOCIATION:(arcD1 or arcD2) Closed in the default model.
- ATP [cytosol] + H2O [cytosol] + Ornithine [extracellular space] -> H+ [cytosol] + ADP [cytosol] + Phosphate [cytosol] + Ornithine [cytosol]. L-ornithine ABC transport (EC 3.6.3.21), encoded by smc02118 and smc02119 and smc02120 and smc02121. PROTEIN_ASSOCIATION:(aapJ and aapQ and aapM and aapP)
- ATP [cytosol] + H2O [cytosol] + Cu2+ [extracellular space] -> H+ [cytosol] + ADP [cytosol] + Phosphate [cytosol] + Cu2+ [cytosol]. Copper transport via ABC system, encoded by sma0621 or sma0771 or sma1163. PROTEIN_ASSOCIATION:(fixI2 or sma0771 or sma1163) Closed in the default model.
- ATP [cytosol] + H2O [cytosol] + Cu2+ [cytosol] -> H+ [cytosol] + ADP [cytosol] + Phosphate [cytosol] + Cu2+ [extracellular space]. Copper export via ATPase (EC 3.6.3.-, 3.6.3.4, 3.A.3.-.-), encoded by sma0621 or sma0771 or sma1163. PROTEIN_ASSOCIATION:(fixI2 or sma0771 or sma1163);PROTEIN_CLASS:3.A.3 Closed in the default model.
- Co2+ [cytosol] <-> Co2+ [extracellular space]. cobalt transport in/out via permease (no H+), encoded by smc00874 or smc00399. PROTEIN_ASSOCIATION:(corA2 or corA1)
- ATP [cytosol] + H2O [cytosol] + Co2+ [extracellular space] -> H+ [cytosol] + ADP [cytosol] + Phosphate [cytosol] + Co2+ [cytosol]. Cobalt ABC transport, encoded by smb20056 and smb20057 and smb20058. PROTEIN_ASSOCIATION:(CbtJ and CbtK and CbtL) Closed in the default model.